One subsystem of 13568_2018_635_MOESM2_ESM (zoey-rw/soil_microbe_GEMs), a genome-scale metabolic model of an organism or community that the file does not name: 5 reactions and 5 genes.
The model file names no subsystems; reactions are grouped by the subsystem or pathway that their identifiers have in BiGG, VMH, KEGG or MetaCyc, so a group may be only a fragment of its pathway.

- Glucose-1-phosphate + TTP => PPi + dTDPglucose in the cytoplasm. dTTP:alpha-D-glucose-1-phosphate thymidylyltransferase (EC 2.7.7.24), encoded by Nmar_0124.
- dTDPglucose <=> H2O + dTDP-4-oxo-6-deoxy-D-glucose in the cytoplasm. dTDPglucose 4,6-dehydratase (EC 4.2.1.46), encoded by Nmar_0125.
- dTDP-4-oxo-6-deoxy-D-glucose <=> dTDP-4-oxo-L-rhamnose in the cytoplasm. dTDP-4-dehydro-6-deoxy-alpha-D-glucose 3,5-epimerase (EC 5.1.3.13), encoded by Nmar_0145.
- D-glucose-6-phosphate <=> Inositol 3-phosphate in the cytoplasm. 1D-myo-inositol-3-phosphate lyase (isomerizing) (EC 5.5.1.4), encoded by Nmar_0649.
- H2O + Inositol 3-phosphate => Phosphate + L-Inositol in the cytoplasm. 1D-myo-inositol 3-phosphate phosphohydrolase (EC 3.1.3.25), encoded by Nmar_0268.

Genes: Nmar_0268, Nmar_0124, Nmar_0125, Nmar_0145, Nmar_0649

Subsystem: Streptomycin biosynthesis